Model Exported from COBRA Toolbox (emilpaulitz/PCM): MetaCyc:tetrahydrofolate biosynthesis II
Organism: an organism or community that the file does not name
3 reactions and 5 genes.

1. chorismate:L-glutamine aminotransferase; 2.6.1.85 (R01716)
   Glutamine + H+, proton + Chorismate + 10.8698 prot_G00644 => Glutamate + 4-Amino-4-deoxychorismate  (chloroplast)
   Genes: ATN13_2G28130
   Rhea 11672, 11673; KEGG R01716; MetaNetX MNXR95440

2. 4-amino-4-deoxychorismate pyruvate-lyase; 4.1.3.38 (R05553_EXP_1)
   4-Amino-4-deoxychorismate + 1.6465 prot_A0A1I9LMN9 + 1.46444 prot_G00471 + 0.6347 prot_G01268 => Pyruvate + H+, proton + 4-Aminobenzoate; p-ABA  (chloroplast)
   Genes: At3g55870 and ATN13_2G28880 and ATN13_5G56810
   Rhea 16201, 16202; KEGG R05553; MetaNetX MNXR95436

3. 4-amino-4-deoxychorismate pyruvate-lyase; 4.1.3.38 (R05553_EXP_2)
   4-Amino-4-deoxychorismate + 1.46444 prot_G00471 + 0.6347 prot_G01268 + 1.65747 prot_P32068 => Pyruvate + H+, proton + 4-Aminobenzoate; p-ABA  (chloroplast)
   Genes: At5g05730 and ATN13_2G28880 and ATN13_5G56810
   Rhea 16201, 16202; KEGG R05553; MetaNetX MNXR95436

Genes: ATN13_2G28130, At3g55870, ATN13_2G28880, ATN13_5G56810, At5g05730